Vitamin B6 metabolism in Lactobacillus taiwanensis
Subsystem of Lactobacillus taiwanensis strain 114t (Tjmoutinho/Lactobacillus), a genome-scale metabolic model of Lactobacillus taiwanensis. It holds 5 reactions and 3 genes.
The model file names no subsystems; reactions are grouped by the subsystem or pathway that their identifiers have in BiGG, VMH, KEGG or MetaCyc, so a group may be only a fragment of its pathway.

- H2O + NAD + D-Erythrose4-phosphate -> NADH + 2 H+ + 4-Phosphoerythronate in the cytosol. D-erythrose 4-phosphate:NAD+ oxidoreductase (EC 1.2.1.72), encoded by 508451_._11_._peg_._1654.
- ATP + Pyridoxal <-> ADP + Pyridoxal phosphate + H+ in the cytosol. ATP:pyridoxal 5'-phosphotransferase (EC 2.7.1.35), encoded by 508451_._11_._peg_._570 or 508451_._11_._peg_._801.
- ATP + Pyridoxol <-> ADP + H+ + Pyridoxine phosphate in the cytosol. ATP:pyridoxine 5'-phosphotransferase (EC 2.7.1.-, 2.7.1.35), encoded by 508451_._11_._peg_._570 or 508451_._11_._peg_._801.
- ATP + PM <-> ADP + H+ + Pyridoxamine phosphate in the cytosol. ATP:pyridoxal 5'-phosphotransferase (EC 2.7.1.35), encoded by 508451_._11_._peg_._570 or 508451_._11_._peg_._801.
- L-Glutamine + Glyceraldehyde3-phosphate + D-Ribulose5-phosphate -> 3 H2O + Phosphate + Pyridoxal phosphate + L-Glutamate + H+ in the cytosol. Pyridoxal 5-phosphate synthase, no gene assigned.